One subsystem of R_reduced_model_CF_WT_P4_Bio143 (LewisLabUCSD/iCHO3K), a genome-scale metabolic model of an organism or community that the file does not name: 12 reactions and 2 genes.

1. biotinidase (biotin), nuclear, EC 3.5.1.12
   h2o + biocyt c -> biotin + l-lysinium(1+)  (nucleus)
   Genes: Btd

2. biotinidase (biotin), extracellular, EC 3.5.1.12
   h2o + biocyt c -> l-lysinium(1+) + biotin  (extracellular space)
   Genes: Btd

3. proteolysis of apoC-Lys-btn
   h2o + holocarboxylase (biotin covalent bound to lys residue of apoc) -> biocyt c + apocarboxlase (no lys residue)  (cytosol)

4. Apocarboxylase formation
   l-lysinium(1+) + apocarboxlase (no lys residue) -> H+ + h2o + apocarboxylase (lys residue)  (cytosol)

5. holocarboxylase synthestase (biotin protein ligase)
   apocarboxylase (lys residue) + biotinyl 5 amp c20h27n7o9ps -> amp c10h12n5o7p + H+ + holocarboxylase (biotin covalent bound to lys residue of apoc)  (cytosol)
   Genes: Hlcs

6. biotinidase (biotin), EC 3.5.1.12
   h2o + biocyt c -> l-lysinium(1+) + biotin  (cytosol)
   Genes: Btd

7. biotin-[acetyl-CoA-carboxylase] ligase, EC 6.2.1.11, 6.3.4.10, 6.3.4.11
   atp c10h12n5o13p3 + H+ + biotin -> diphosphate + biotinyl 5 amp c20h27n7o9ps  (cytosol)
   Genes: Hlcs

8. proteolysis of apoC-Lys-btn, mitochondrial
   h2o + holocarboxylase (biotin covalent bound to lys residue of apoc) -> apocarboxlase (no lys residue) + biocyt c  (mitochondrion)

9. Apocarboxylase formation, mitochondrial
   l-lysinium(1+) + apocarboxlase (no lys residue) -> h2o + H+ + apocarboxylase (lys residue)  (mitochondrion)

10. holocarboxylase synthestase (biotin protein ligase), mitochondrial
   apocarboxylase (lys residue) + biotinyl 5 amp c20h27n7o9ps -> H+ + amp c10h12n5o7p + holocarboxylase (biotin covalent bound to lys residue of apoc)  (mitochondrion)
   Genes: Hlcs

11. biotinidase (biotin), mitochondrial, EC 3.5.1.12
   h2o + biocyt c -> biotin + l-lysinium(1+)  (mitochondrion)
   Genes: Btd

12. biotin-[acetyl-CoA-carboxylase] ligase, mitochondrial, EC 6.2.1.11, 6.3.4.10, 6.3.4.11
   H+ + atp c10h12n5o13p3 + biotin -> diphosphate + biotinyl 5 amp c20h27n7o9ps  (mitochondrion)
   Genes: Hlcs

Genes: Hlcs, Btd

Subsystem: BIOTIN METABOLISM